One subsystem of GCA_900200035.1 (dienerlab/2026_strain_course), a genome-scale metabolic model of an organism or community that the file does not name: 29 reactions and 12 genes.

reaction | equation | compartment | EC | gene rule | PMID
Succinyl-CoA:acetyl-CoA C-acyltransferase | CoA + 3-Oxoadipyl-CoA => Acetyl-CoA + Succinyl-CoA | cytosol | 2.3.1.16, 2.3.1.9 | FZTC01000007_1_82 or FZTC01000019_1_107 or FZTC01000019_1_573 or FZTC01000022_1_259 or FZTC01000023_1_88 or FZTC01000034_1_29 | -
Acetyl-CoA:acetyl-CoA C-acetyltransferase | 2 Acetyl-CoA <=> CoA + Acetoacetyl-CoA | cytosol | 2.3.1.16, 2.3.1.9 | FZTC01000007_1_82 or FZTC01000019_1_107 or FZTC01000019_1_573 or FZTC01000022_1_259 or FZTC01000023_1_88 or FZTC01000034_1_29 | -
(R)-3-Hydroxybutanoyl-CoA:NADP+ oxidoreductase | H+ + NADPH + Acetoacetyl-CoA => NADP + (R)-3-Hydroxybutanoyl-CoA | cytosol | 1.1.1.36 | FZTC01000007_1_83 or FZTC01000010_1_155 or FZTC01000015_1_469 or FZTC01000022_1_258 or FZTC01000034_1_61 | -
(S)-3-Hydroxybutanoyl-CoA:NADP+ oxidoreductase | 2 H+ + NADPH + Acetoacetyl-CoA => NADP + 3-Hydroxybutanoyl-CoA | cytosol | 1.1.1.36 | FZTC01000007_1_83 or FZTC01000010_1_155 or FZTC01000015_1_469 or FZTC01000019_1_105 or FZTC01000022_1_258 or FZTC01000034_1_61 | -
3_Hydroxybutyryl_CoA_reductase | NAD + M_3_Hydroxybutyryl_CoA <=> 2 H+ + NADH + Acetoacetyl-CoA | cytosol | 1.1.1.36 | FZTC01000007_1_83 or FZTC01000010_1_155 or FZTC01000015_1_469 or FZTC01000022_1_258 or FZTC01000034_1_61 | -
acetyl-CoA:propanoyl-CoA 2-C-acetyltransferase | Acetyl-CoA + Propionyl-CoA <=> CoA + 2-Methylacetoacetyl-CoA | cytosol | 2.3.1.16, 2.3.1.9 | FZTC01000007_1_82 or FZTC01000019_1_107 or FZTC01000019_1_573 or FZTC01000022_1_259 or FZTC01000023_1_88 or FZTC01000034_1_29 | -
butanoyl-CoA:acetyl-CoA C-butanoyltransferase | Acetyl-CoA + Butyryl-CoA <=> CoA + 3-Oxohexanoyl-CoA | cytosol | 2.3.1.16, 2.3.1.9 | FZTC01000007_1_82 or FZTC01000019_1_107 or FZTC01000019_1_573 or FZTC01000022_1_259 or FZTC01000023_1_88 or FZTC01000034_1_29 | -
(3R)-3-Hydroxyacyl-CoA:NADP+ oxidoreductase | H+ + NADPH + 3-Oxohexanoyl-CoA <=> NADP + (R)-Hydroxyhexanoyl-CoA | cytosol | 1.1.1.36 | FZTC01000007_1_83 or FZTC01000010_1_155 or FZTC01000015_1_469 or FZTC01000022_1_258 or FZTC01000034_1_61 | -
Octanoyl-CoA:acetyl-CoA C-acyltransferase | Acetyl-CoA + Octanoyl-CoA <=> CoA + 3-Oxodecanoyl-CoA | cytosol | 2.3.1.16, 2.3.1.9 | FZTC01000007_1_82 or FZTC01000019_1_107 or FZTC01000019_1_573 or FZTC01000022_1_259 or FZTC01000023_1_88 or FZTC01000034_1_29 | -
(3R)-3-Hydroxyacyl-CoA:NADP+ oxidoreductase | H+ + NADPH + 3-Oxodecanoyl-CoA <=> NADP + (R)-Hydroxydecanoyl-CoA | cytosol | 1.1.1.36 | FZTC01000007_1_83 or FZTC01000010_1_155 or FZTC01000015_1_469 or FZTC01000022_1_258 or FZTC01000034_1_61 | -
myristoyl-CoA:acetylCoA C-myristoyltransferase | Acetyl-CoA + Myristoyl-CoA <=> CoA + 3-Oxopalmitoyl-CoA | cytosol | 2.3.1.16, 2.3.1.9 | FZTC01000007_1_82 or FZTC01000019_1_107 or FZTC01000019_1_573 or FZTC01000022_1_259 or FZTC01000023_1_88 or FZTC01000034_1_29 | -
Decanoyl-CoA:acetyl-CoA C-acyltransferase | Acetyl-CoA + Decanoyl-CoA <=> CoA + 3-Oxododecanoyl-CoA | cytosol | 2.3.1.16, 2.3.1.9 | FZTC01000007_1_82 or FZTC01000019_1_107 or FZTC01000019_1_573 or FZTC01000022_1_259 or FZTC01000023_1_88 or FZTC01000034_1_29 | -
(R)-Hydroxyacyl-CoA:NADP oxidoreductase | H+ + NADPH + 3-Oxododecanoyl-CoA <=> NADP + (R)-3-Hydroxydodecanoyl-CoA | cytosol | 1.1.1.36 | FZTC01000007_1_83 or FZTC01000010_1_155 or FZTC01000015_1_469 or FZTC01000022_1_258 or FZTC01000034_1_61 | -
Hexanoyl-CoA:acetyl-CoA C-acyltransferase | Acetyl-CoA + Hexanoyl-CoA <=> CoA + 3-Oxooctanoyl-CoA | cytosol | 2.3.1.16, 2.3.1.9 | FZTC01000007_1_82 or FZTC01000019_1_107 or FZTC01000019_1_573 or FZTC01000022_1_259 or FZTC01000023_1_88 or FZTC01000034_1_29 | -
(3R)-3-Hydroxyacyl-CoA:NADP+ oxidoreductase | H+ + NADPH + 3-Oxooctanoyl-CoA <=> NADP + (R)-Hydroxyoctanoyl-CoA | cytosol | 1.1.1.36 | FZTC01000007_1_83 or FZTC01000010_1_155 or FZTC01000015_1_469 or FZTC01000022_1_258 or FZTC01000034_1_61 | -
rxn03796 | CoA + Benzoyl acetyl-CoA <=> H+ + Acetyl-CoA + Benzoyl-CoA | cytosol | 2.3.1.16, 2.3.1.9 | FZTC01000007_1_82 or FZTC01000019_1_107 or FZTC01000019_1_573 or FZTC01000022_1_259 or FZTC01000023_1_88 or FZTC01000034_1_29 | -
Acyl-CoA:acetyl-CoA C-acyltransferase | Acetyl-CoA + Acyl-CoA <=> CoA + 3-Oxoacyl-CoA | cytosol | 2.3.1.16, 2.3.1.9 | FZTC01000007_1_82 or FZTC01000019_1_107 or FZTC01000019_1_573 or FZTC01000022_1_259 or FZTC01000023_1_88 or FZTC01000034_1_29 | -
(3R)-3-Hydroxyacyl-CoA:NADP+ oxidoreductase | NADP + (R)-3-Hydroxyacyl-CoA <=> H+ + NADPH + 3-Oxoacyl-CoA | cytosol | 1.1.1.36 | FZTC01000007_1_83 or FZTC01000010_1_155 or FZTC01000015_1_469 or FZTC01000022_1_258 | -
Lauroyl-CoA:acetyl-CoA C-acyltransferase | Acetyl-CoA + Lauroyl-CoA <=> CoA + 3-Oxotetradecanoyl-CoA | cytosol | 2.3.1.16, 2.3.1.9 | FZTC01000007_1_82 or FZTC01000019_1_107 or FZTC01000019_1_573 or FZTC01000022_1_259 or FZTC01000023_1_88 or FZTC01000034_1_29 | -
(3R)-3-Hydroxyacyl-CoA:NADP+ oxidoreductase | H+ + NADPH + 3-Oxotetradecanoyl-CoA <=> NADP + (R)-3-hydroxytetradecanoyl-coa | cytosol | 1.1.1.36 | FZTC01000007_1_83 or FZTC01000010_1_155 or FZTC01000015_1_469 or FZTC01000022_1_258 or FZTC01000034_1_61 | -
rxn07681 | Acetyl-CoA + OPC6-CoA <=> CoA + 3-Oxo-OPC8-CoA | cytosol | 2.3.1.16, 2.3.1.9 | FZTC01000007_1_82 or FZTC01000019_1_107 or FZTC01000019_1_573 or FZTC01000022_1_259 or FZTC01000023_1_88 or FZTC01000034_1_29 | -
rxn07685 | Acetyl-CoA + OPC4-CoA <=> CoA + 3-Oxo-OPC6-CoA | cytosol | 2.3.1.16, 2.3.1.9 | FZTC01000007_1_82 or FZTC01000019_1_107 or FZTC01000019_1_573 or FZTC01000022_1_259 or FZTC01000023_1_88 or FZTC01000034_1_29 | -
rxn07689 | Acetyl-CoA + (+)-7-Isojasmonic acid CoA <=> CoA + 3-Oxo-OPC4-CoA | cytosol | 2.3.1.16, 2.3.1.9 | FZTC01000007_1_82 or FZTC01000019_1_107 or FZTC01000019_1_573 or FZTC01000022_1_259 or FZTC01000023_1_88 or FZTC01000034_1_29 | -
rxn07727 | Acetyl-CoA + (4Z,7Z,10Z,13Z,16Z,19Z)-Docosahexaenoyl-CoA <=> CoA + (6Z,9Z,12Z,15Z,18Z,21Z)-3-Oxotetracosahexa-6,9,12,15,18,21-enoyl-CoA | cytosol | 2.3.1.16, 2.3.1.9 | FZTC01000007_1_82 or FZTC01000019_1_107 or FZTC01000019_1_573 or FZTC01000022_1_259 or FZTC01000023_1_88 or FZTC01000034_1_29 | -
rxn07743 | Acetyl-CoA + (4Z,7Z,10Z,13Z,16Z)-Docosapentaenoyl-CoA <=> CoA + (6Z,9Z,12Z,15Z,18Z)-3-Oxotetracosapenta-6,9,12,15,18-enoyl-CoA | cytosol | 2.3.1.16, 2.3.1.9 | FZTC01000007_1_82 or FZTC01000019_1_107 or FZTC01000019_1_573 or FZTC01000022_1_259 or FZTC01000023_1_88 or FZTC01000034_1_29 | -
7-methyl-3-oxo-6-octenoyl-CoA:acetyl-CoA C-acyltransferase | CoA + 7-Methyl-3-oxo-6-octenoyl-CoA <=> Acetyl-CoA + 5-Methylhex-4-enoyl-CoA | cytosol | 2.3.1.16, 2.3.1.9 | FZTC01000007_1_82 or FZTC01000019_1_107 or FZTC01000019_1_573 or FZTC01000022_1_259 or FZTC01000023_1_88 or FZTC01000034_1_29 | -
3-methylcrotonyl-CoA:acetyl-CoA C-acyltransferase | CoA + 5-Methyl-3-oxo-4-hexenoyl-CoA <=> H+ + Acetyl-CoA + Dimethylacryloyl-CoA | cytosol | 2.3.1.16, 2.3.1.9 | FZTC01000007_1_82 or FZTC01000019_1_107 or FZTC01000019_1_573 or FZTC01000022_1_259 or FZTC01000023_1_88 or FZTC01000034_1_29 | -
acetyl-CoA C-acyltransferase, putative / 3-ketoacyl-CoA thiolase, putative | CoA + 3alpha,7alpha-Dihydroxy-5beta-24-oxocholestanoyl-CoA => Propionyl-CoA + Chenodeoxyglycocholoyl-CoA | cytosol | 2.3.1.16, 2.3.1.9 | FZTC01000007_1_82 or FZTC01000019_1_107 or FZTC01000019_1_573 or FZTC01000022_1_259 or FZTC01000023_1_88 or FZTC01000034_1_29 | -
3-ketoacyl-CoA thiolase | CoA + 3-Oxostearoyl-CoA => H+ + Acetyl-CoA + Palmitoyl-CoA | cytosol | 2.3.1.16, 2.3.1.9 | FZTC01000007_1_82 or FZTC01000019_1_107 or FZTC01000019_1_573 or FZTC01000022_1_259 or FZTC01000023_1_88 or FZTC01000034_1_29 | -

Genes: FZTC01000007_1_82, FZTC01000019_1_107, FZTC01000019_1_573, FZTC01000022_1_259, FZTC01000023_1_88, FZTC01000034_1_29, FZTC01000007_1_83, FZTC01000010_1_155, FZTC01000015_1_469, FZTC01000022_1_258, FZTC01000034_1_61, FZTC01000019_1_105

Subsystem: polyhydroxybutanoate biosynthesis